Pathway: Metabolic pathways - Rhizobium anhuiense bv. trifolii (part 2 of 9)
KEGG pathway raw01100
Organism: Rhizobium anhuiense bv. trifolii (Prokaryotes > Bacteria > Alphaproteobacteria > Rhizobium)
The steps and any description are KEGG's general ones. This genome's genes are matched to them by orthology.

[Histidine biosynthesis, PRPP => histidine (module M00026, complete in this genome)]
7) 3-(Imidazol-4-yl)-2-oxopropyl phosphate <=> L-Histidinol phosphate. L-Histidinol phosphate + 2-Oxoglutarate <=> 3-(Imidazol-4-yl)-2-oxopropyl phosphate + L-Glutamate (R03243, EC 2.6.1.9). Catalysed by histidinol-phosphate aminotransferase: hisC (NE851_09210), NE851_17115, hisC (NE851_30970).
8) L-Histidinol phosphate <=> L-Histidinol. L-Histidinol phosphate + H2O <=> L-Histidinol + Orthophosphate (R03013, EC 3.1.3.15). Catalysed by histidinol-phosphatase: hisN (NE851_29625).
9) L-Histidinol <=> L-Histidinal. L-Histidinol + NAD+ <=> L-Histidinal + NADH + H+ (R03012, EC 1.1.1.23). Catalysed by histidinol dehydrogenase: hisD (NE851_13060).
10) L-Histidinal <=> L-Histidine. L-Histidinal + H2O + NAD+ <=> L-Histidine + NADH + H+ (R01163, EC 1.1.1.23). Catalysed by histidinol dehydrogenase: hisD.

[Lysine biosynthesis, succinyl-DAP pathway, aspartate => lysine (module M00016, complete in this genome)]
1) L-Aspartate <=> 4-Phospho-L-aspartate. ATP + L-Aspartate <=> ADP + 4-Phospho-L-aspartate (R00480, EC 2.7.2.4). Catalysed by aspartate kinase: NE851_30700.
2) 4-Phospho-L-aspartate <=> L-Aspartate 4-semialdehyde. L-Aspartate 4-semialdehyde + Orthophosphate + NADP+ <=> 4-Phospho-L-aspartate + NADPH + H+ (R02291, EC 1.2.1.11). Catalysed by aspartate-semialdehyde dehydrogenase: NE851_09585.
3) L-Aspartate 4-semialdehyde <=> (2S,4S)-4-Hydroxy-2,3,4,5-tetrahydrodipicolinate. L-Aspartate 4-semialdehyde + Pyruvate <=> (2S,4S)-4-Hydroxy-2,3,4,5-tetrahydrodipicolinate + H2O (R10147, EC 4.3.3.7). Catalysed by 4-hydroxy-tetrahydrodipicolinate synthase: NE851_01190, NE851_04775, dapA (NE851_17230), NE851_25680, NE851_27465, NE851_31415, dapA (NE851_31610), NE851_31855, NE851_33020, NE851_33330, NE851_33535, NE851_33975, NE851_35070.
4) (2S,4S)-4-Hydroxy-2,3,4,5-tetrahydrodipicolinate <=> 2,3,4,5-Tetrahydrodipicolinate. 2,3,4,5-Tetrahydrodipicolinate + NAD+ + H2O <=> (2S,4S)-4-Hydroxy-2,3,4,5-tetrahydrodipicolinate + NADH + H+ (R04198, EC 1.17.1.8). Catalysed by 4-hydroxy-tetrahydrodipicolinate reductase: dapB (NE851_10895), dapB (NE851_24465). Alternatively: 2,3,4,5-Tetrahydrodipicolinate + NADP+ + H2O <=> (2S,4S)-4-Hydroxy-2,3,4,5-tetrahydrodipicolinate + NADPH + H+ (R04199, EC 1.17.1.8). Catalysed by 4-hydroxy-tetrahydrodipicolinate reductase: dapB.
5) 2,3,4,5-Tetrahydrodipicolinate <=> N-Succinyl-2-L-amino-6-oxoheptanedioate. Succinyl-CoA + 2,3,4,5-Tetrahydrodipicolinate + H2O <=> CoA + N-Succinyl-2-L-amino-6-oxoheptanedioate (R04365, EC 2.3.1.117). Catalysed by 2,3,4,5-tetrahydropyridine-2,6-dicarboxylate N-succinyltransferase: dapD (NE851_12160).
6) N-Succinyl-2-L-amino-6-oxoheptanedioate <=> N-Succinyl-LL-2,6-diaminoheptanedioate. N-Succinyl-LL-2,6-diaminoheptanedioate + 2-Oxoglutarate <=> N-Succinyl-2-L-amino-6-oxoheptanedioate + L-Glutamate (R04475, EC 2.6.1.17). Catalysed by acetylornithine/N-succinyldiaminopimelate aminotransferase: NE851_12685.
7) N-Succinyl-LL-2,6-diaminoheptanedioate <=> LL-2,6-Diaminoheptanedioate. N-Succinyl-LL-2,6-diaminoheptanedioate + H2O <=> Succinate + LL-2,6-Diaminoheptanedioate (R02734, EC 3.5.1.18). Catalysed by succinyl-diaminopimelate desuccinylase: dapE (NE851_12155).
8) LL-2,6-Diaminoheptanedioate <=> meso-2,6-Diaminoheptanedioate (R02735, EC 5.1.1.7). Catalysed by diaminopimelate epimerase: dapF (NE851_08755).
9) meso-2,6-Diaminoheptanedioate <=> L-Lysine. meso-2,6-Diaminoheptanedioate <=> L-Lysine + CO2 (R00451, EC 4.1.1.20). Catalysed by diaminopimelate decarboxylase: lysA (NE851_30905).

[Deoxyribonucleotide biosynthesis, ADP/GDP/CDP/UDP => dATP/dGTP/dCTP/dUTP (module M00053, complete in this genome)]
1) ADP <=> dADP. dADP + Thioredoxin disulfide + H2O <=> Thioredoxin + ADP (R02017, EC 1.17.4.1). Catalysed by ribonucleoside-diphosphate reductase alpha chain: NE851_19060, nrdE (NE851_30535); ribonucleoside-diphosphate reductase beta chain: nrdF (NE851_30530).
2) dADP <=> dATP. ATP + dADP <=> ADP + dATP (R01137, EC 2.7.4.6). Catalysed by nucleoside-diphosphate kinase: ndk (NE851_17675).
3) New starting compound: GDP <=> dGDP. dGDP + Thioredoxin disulfide + H2O <=> GDP + Thioredoxin (R02019, EC 1.17.4.1). Catalysed by ribonucleoside-diphosphate reductase alpha chain: NE851_19060, nrdE; ribonucleoside-diphosphate reductase beta chain: nrdF.
4) dGDP <=> dGTP. ATP + dGDP <=> ADP + dGTP (R01857, EC 2.7.4.6). Catalysed by nucleoside-diphosphate kinase: ndk.
5) New starting compound: CDP <=> dCDP. dCDP + Thioredoxin disulfide + H2O <=> Thioredoxin + CDP (R02024, EC 1.17.4.1). Catalysed by ribonucleoside-diphosphate reductase alpha chain: NE851_19060, nrdE; ribonucleoside-diphosphate reductase beta chain: nrdF.
6) dCDP <=> dCTP. ATP + dCDP <=> ADP + dCTP (R02326, EC 2.7.4.6). Catalysed by nucleoside-diphosphate kinase: ndk.
7) New starting compound: UDP <=> dUDP. dUDP + Thioredoxin disulfide + H2O <=> Thioredoxin + UDP (R02018, EC 1.17.4.1). Catalysed by ribonucleoside-diphosphate reductase alpha chain: NE851_19060, nrdE; ribonucleoside-diphosphate reductase beta chain: nrdF.
8) dUDP <=> dUTP. ATP + dUDP <=> ADP + dUTP (R02331, EC 2.7.4.6). Catalysed by nucleoside-diphosphate kinase: ndk.

[PreQ1 biosynthesis, GTP => 7-Aminomethyl-7-deazaguanine (module M00988, complete in this genome)]
1) GTP <=> Formamidopyrimidine nucleoside triphosphate. Reaction R00428 (folE), as in step 1 of module M00126.
2) Formamidopyrimidine nucleoside triphosphate <=> 2,5-Diaminopyrimidine nucleoside triphosphate. Reaction R05046 (folE), as in step 2 of module M00126.
3) 2,5-Diaminopyrimidine nucleoside triphosphate <=> 2,5-Diamino-6-(5'-triphosphoryl-3',4'-trihydroxy-2'-oxopentyl)-amino-4-oxopyrimidine. Reaction R05048 (folE), as in step 3 of module M00126.
4) 2,5-Diamino-6-(5'-triphosphoryl-3',4'-trihydroxy-2'-oxopentyl)-amino-4-oxopyrimidine <=> 7,8-Dihydroneopterin 3'-triphosphate. Reaction R04639 (folE), as in step 4 of module M00126.
5) 7,8-Dihydroneopterin 3'-triphosphate <=> 6-Carboxy-5,6,7,8-tetrahydropterin. 7,8-Dihydroneopterin 3'-triphosphate + H2O <=> 6-Carboxy-5,6,7,8-tetrahydropterin + Acetaldehyde + Triphosphate (R09959, EC 4.1.2.50). Catalysed by 6-pyruvoyltetrahydropterin/6-carboxytetrahydropterin synthase: queD (NE851_30515).
6) 6-Carboxy-5,6,7,8-tetrahydropterin <=> 7-Carboxy-7-carbaguanine. 6-Carboxy-5,6,7,8-tetrahydropterin <=> 7-Carboxy-7-carbaguanine + Ammonia (R10002, EC 4.3.99.3). Catalysed by 7-carboxy-7-deazaguanine synthase: queE (NE851_30520).
7) 7-Carboxy-7-carbaguanine <=> 7-Cyano-7-carbaguanine. 2 ATP + Ammonia + 7-Carboxy-7-carbaguanine <=> 2 AMP + 2 Diphosphate + 7-Cyano-7-carbaguanine (R09978, EC 6.3.4.20). Catalysed by 7-cyano-7-deazaguanine synthase: queC (NE851_30510).
8) 7-Cyano-7-carbaguanine <=> 7-Aminomethyl-7-carbaguanine. 7-Aminomethyl-7-carbaguanine + 2 NADP+ <=> 7-Cyano-7-carbaguanine + 2 NADPH + 2 H+ (R07605, EC 1.7.1.13). Catalysed by 7-cyano-7-deazaguanine reductase: queF (NE851_27055).

[Shikimate pathway, phosphoenolpyruvate + erythrose-4P => chorismate (module M00022, complete in this genome)]
1) Phosphoenolpyruvate + D-Erythrose 4-phosphate <=> 2-Dehydro-3-deoxy-D-arabino-heptonate 7-phosphate. Phosphoenolpyruvate + D-Erythrose 4-phosphate + H2O <=> 2-Dehydro-3-deoxy-D-arabino-heptonate 7-phosphate + Orthophosphate (R01826, EC 2.5.1.54). Catalysed by 3-deoxy-7-phosphoheptulonate synthase: NE851_22330, NE851_22365.
2) 2-Dehydro-3-deoxy-D-arabino-heptonate 7-phosphate <=> 3-Dehydroquinate. 2-Dehydro-3-deoxy-D-arabino-heptonate 7-phosphate <=> 3-Dehydroquinate + Orthophosphate (R03083, EC 4.2.3.4). Catalysed by 3-dehydroquinate synthase: aroB (NE851_31045).
3) 3-Dehydroquinate <=> 3-Dehydroshikimate. 3-Dehydroquinate <=> 3-Dehydroshikimate + H2O (R03084, EC 4.2.1.10). Catalysed by 3-dehydroquinate dehydratase II: aroQ (NE851_01445), aroQ (NE851_03420), aroQ (NE851_19815), NE851_34305, aroQ (NE851_34335).
4) 3-Dehydroshikimate <=> Shikimate. Shikimate + NADP+ <=> 3-Dehydroshikimate + NADPH + H+ (R02413, EC 1.1.1.25). Catalysed by shikimate dehydrogenase: NE851_09745.
5) Shikimate <=> Shikimate 3-phosphate. ATP + Shikimate <=> ADP + Shikimate 3-phosphate (R02412, EC 2.7.1.71). Catalysed by shikimate kinase: NE851_31050.
6) Shikimate 3-phosphate <=> 5-O-(1-Carboxyvinyl)-3-phosphoshikimate. Phosphoenolpyruvate + Shikimate 3-phosphate <=> Orthophosphate + 5-O-(1-Carboxyvinyl)-3-phosphoshikimate (R03460, EC 2.5.1.19). Catalysed by 3-phosphoshikimate 1-carboxyvinyltransferase: aroA (NE851_10255), NE851_14660.
7) 5-O-(1-Carboxyvinyl)-3-phosphoshikimate <=> Chorismate. 5-O-(1-Carboxyvinyl)-3-phosphoshikimate <=> Chorismate + Orthophosphate (R01714, EC 4.2.3.5). Catalysed by chorismate synthase: aroC (NE851_14920).

[UDP-MurNAc biosynthesis, Fru-6P => UDP-MurNAc (module M00995, complete in this genome)]
1) D-Fructose 6-phosphate <=> D-Glucosamine 6-phosphate. L-Glutamine + D-Fructose 6-phosphate <=> L-Glutamate + D-Glucosamine 6-phosphate (R00768, EC 2.6.1.16). Catalysed by glutamine---fructose-6-phosphate transaminase (isomerizing): glmS (NE851_08495), NE851_09070, glmS (NE851_20770).
2) D-Glucosamine 6-phosphate <=> alpha-D-Glucosamine 1-phosphate. alpha-D-Glucosamine 1-phosphate <=> D-Glucosamine 6-phosphate (R02060, EC 5.4.2.10). Catalysed by phosphoglucosamine mutase: glmM (NE851_29000).
3) alpha-D-Glucosamine 1-phosphate <=> N-Acetyl-alpha-D-glucosamine 1-phosphate. Acetyl-CoA + alpha-D-Glucosamine 1-phosphate <=> CoA + N-Acetyl-alpha-D-glucosamine 1-phosphate (R05332, EC 2.3.1.157). Catalysed by bifunctional UDP-N-acetylglucosamine pyrophosphorylase / glucosamine-1-phosphate N-acetyltransferase: glmU (NE851_20765).
4) N-Acetyl-alpha-D-glucosamine 1-phosphate <=> UDP-N-acetyl-alpha-D-glucosamine. UTP + N-Acetyl-alpha-D-glucosamine 1-phosphate <=> Diphosphate + UDP-N-acetyl-alpha-D-glucosamine (R00416, EC 2.7.7.23). Catalysed by bifunctional UDP-N-acetylglucosamine pyrophosphorylase / glucosamine-1-phosphate N-acetyltransferase: glmU.
5) UDP-N-acetyl-alpha-D-glucosamine <=> UDP-N-acetyl-3-(1-carboxyvinyl)-D-glucosamine. Phosphoenolpyruvate + UDP-N-acetyl-alpha-D-glucosamine <=> UDP-N-acetyl-3-(1-carboxyvinyl)-D-glucosamine + Orthophosphate (R00660, EC 2.5.1.7). Catalysed by UDP-N-acetylglucosamine 1-carboxyvinyltransferase: murA (NE851_13050).
6) UDP-N-acetyl-3-(1-carboxyvinyl)-D-glucosamine <=> UDP-N-acetylmuramate. UDP-N-acetylmuramate + NAD+ <=> UDP-N-acetyl-3-(1-carboxyvinyl)-D-glucosamine + NADH + H+ (R03191, EC 1.3.1.98). Catalysed by UDP-N-acetylmuramate dehydrogenase: murB (NE851_25975). Alternatively: UDP-N-acetylmuramate + NADP+ <=> UDP-N-acetyl-3-(1-carboxyvinyl)-D-glucosamine + NADPH + H+ (R03192, EC 1.3.1.98). Catalysed by UDP-N-acetylmuramate dehydrogenase: murB.

[Tryptophan biosynthesis, chorismate => tryptophan (module M00023, complete in this genome)]
1) Chorismate <=> Anthranilate. Chorismate + Ammonia <=> Anthranilate + Pyruvate + H2O (R00985, EC 4.1.3.27). Catalysed by anthranilate synthase: NE851_27075. Alternatively: Chorismate + L-Glutamine <=> Anthranilate + Pyruvate + L-Glutamate (R00986, EC 4.1.3.27). Catalysed by anthranilate synthase: NE851_27075.
2) Anthranilate <=> N-(5-Phospho-D-ribosyl)anthranilate. N-(5-Phospho-D-ribosyl)anthranilate + Diphosphate <=> Anthranilate + 5-Phospho-alpha-D-ribose 1-diphosphate (R01073, EC 2.4.2.18). Catalysed by anthranilate phosphoribosyltransferase: trpD (NE851_21385).
3) N-(5-Phospho-D-ribosyl)anthranilate <=> 1-(2-Carboxyphenylamino)-1-deoxy-D-ribulose 5-phosphate (R03509, EC 5.3.1.24). Catalysed by phosphoribosylanthranilate isomerase: NE851_09830.
4) 1-(2-Carboxyphenylamino)-1-deoxy-D-ribulose 5-phosphate <=> Indoleglycerol phosphate. 1-(2-Carboxyphenylamino)-1-deoxy-D-ribulose 5-phosphate <=> Indoleglycerol phosphate + CO2 + H2O (R03508, EC 4.1.1.48). Catalysed by indole-3-glycerol phosphate synthase: trpC (NE851_21390).
5) Indoleglycerol phosphate <=> L-Tryptophan. L-Serine + Indoleglycerol phosphate <=> L-Tryptophan + D-Glyceraldehyde 3-phosphate + H2O (R02722, EC 4.2.1.20). Catalysed by tryptophan synthase alpha chain: trpA (NE851_09840); tryptophan synthase beta chain: trpB (NE851_09835).

[Ornithine biosynthesis, glutamate => ornithine (module M00028, complete in this genome)]
1) L-Glutamate <=> N-Acetyl-L-glutamate. Acetyl-CoA + L-Glutamate <=> CoA + N-Acetyl-L-glutamate (R00259, EC 2.3.1.1). Catalysed by glutamate N-acetyltransferase / amino-acid N-acetyltransferase: argJ (NE851_30755).
2) N-Acetyl-L-glutamate <=> N-Acetyl-L-glutamate 5-phosphate. ATP + N-Acetyl-L-glutamate <=> ADP + N-Acetyl-L-glutamate 5-phosphate (R02649, EC 2.7.2.8). Catalysed by acetylglutamate kinase: argB (NE851_12190).
3) N-Acetyl-L-glutamate 5-phosphate <=> N-Acetyl-L-glutamate 5-semialdehyde. N-Acetyl-L-glutamate 5-semialdehyde + Orthophosphate + NADP+ <=> N-Acetyl-L-glutamate 5-phosphate + NADPH + H+ (R03443, EC 1.2.1.38). Catalysed by N-acetyl-gamma-glutamyl-phosphate reductase: argC (NE851_18125).
4) N-Acetyl-L-glutamate 5-semialdehyde <=> N-Acetylornithine. N-Acetylornithine + 2-Oxoglutarate <=> N-Acetyl-L-glutamate 5-semialdehyde + L-Glutamate (R02283, EC 2.6.1.11). Catalysed by acetylornithine/N-succinyldiaminopimelate aminotransferase: NE851_12685.
5) N-Acetylornithine <=> L-Ornithine. N-Acetylornithine + H2O <=> Acetate + L-Ornithine (R00669, EC 3.5.1.16). Catalysed by acetylornithine deacetylase: argE (NE851_34250). Alternatively: N-Acetylornithine + L-Glutamate <=> L-Ornithine + N-Acetyl-L-glutamate (R02282, EC 2.3.1.35). Catalysed by glutamate N-acetyltransferase / amino-acid N-acetyltransferase: argJ.

[Pyrimidine degradation, uracil => beta-alanine, thymine => 3-aminoisobutanoate (module M00046, complete in this genome)]
1) Uracil <=> 5,6-Dihydrouracil. 5,6-Dihydrouracil + NAD+ <=> Uracil + NADH + H+ (R00977, EC 1.3.1.1). Catalysed by dihydropyrimidine dehydrogenase (NAD+) subunit PreT: NE851_28120; dihydropyrimidine dehydrogenase (NAD+) subunit PreA: preA (NE851_28125).
2) 5,6-Dihydrouracil <=> 3-Ureidopropionate. 5,6-Dihydrouracil + H2O <=> 3-Ureidopropionate (R02269, EC 3.5.2.2). Catalysed by dihydropyrimidinase: hydA (NE851_28170), hydA (NE851_31625).
3) 3-Ureidopropionate <=> beta-Alanine. 3-Ureidopropionate + H2O <=> beta-Alanine + CO2 + Ammonia (R00905, EC 3.5.1.6). Catalysed by beta-ureidopropionase / N-carbamoyl-L-amino-acid hydrolase: NE851_11795, NE851_28165, NE851_33480.
4) New starting compound: Thymine <=> (R)-5,6-Dihydrothymine. (R)-5,6-Dihydrothymine + NAD+ <=> Thymine + NADH + H+ (R11026, EC 1.3.1.1). Catalysed by dihydropyrimidine dehydrogenase (NAD+) subunit PreT: NE851_28120; dihydropyrimidine dehydrogenase (NAD+) subunit PreA: preA.
5) (R)-5,6-Dihydrothymine <=> (R)-3-Ureidoisobutyrate. (R)-5,6-Dihydrothymine + H2O <=> (R)-3-Ureidoisobutyrate (R03055, EC 3.5.2.2). Catalysed by dihydropyrimidinase: hydA.
6) (R)-3-Ureidoisobutyrate <=> (R)-3-Amino-2-methylpropanoate. (R)-3-Ureidoisobutyrate + H2O <=> (R)-3-Amino-2-methylpropanoate + CO2 + Ammonia (R04666, EC 3.5.1.6). Catalysed by beta-ureidopropionase / N-carbamoyl-L-amino-acid hydrolase: NE851_11795, NE851_28165, NE851_33480.

[Glyoxylate cycle (module M00012, complete in this genome)]
1) Acetyl-CoA + Oxaloacetate <=> Citrate. Reaction R00351 (gltA, NE851_21430, NE851_21435), as in step 1 of module M00009.
2) Citrate <=> cis-Aconitate. Reaction R01325 (acnA), as in step 2 of module M00009.
3) cis-Aconitate <=> Isocitrate. Reaction R01900 (acnA), as in step 2 of module M00009.
4) Isocitrate <=> Glyoxylate. Isocitrate <=> Succinate + Glyoxylate (R00479, EC 4.1.3.1). Catalysed by isocitrate/methylisocitrate lyase: aceA (NE851_13820).
5) Acetyl-CoA + Glyoxylate <=> (S)-Malate. (S)-Malate + CoA <=> Acetyl-CoA + H2O + Glyoxylate (R00472, EC 2.3.3.9). Catalysed by malate synthase: NE851_09995.
6) (S)-Malate <=> Oxaloacetate. Reaction R00342 (mdh), as in step 10 of module M00009.

[Glycolysis, core module involving three-carbon compounds (module M00002, complete in this genome)]
1) Glycerone phosphate <=> D-Glyceraldehyde 3-phosphate. D-Glyceraldehyde 3-phosphate <=> Glycerone phosphate (R01015, EC 5.3.1.1). Catalysed by triosephosphate isomerase (TIM): tpiA (NE851_21450).
2) D-Glyceraldehyde 3-phosphate <=> 3-Phospho-D-glyceroyl phosphate. D-Glyceraldehyde 3-phosphate + Orthophosphate + NAD+ <=> 3-Phospho-D-glyceroyl phosphate + NADH + H+ (R01061, EC 1.2.1.12). Catalysed by glyceraldehyde 3-phosphate dehydrogenase (phosphorylating): gap (NE851_29215).
3) 3-Phospho-D-glyceroyl phosphate <=> 3-Phospho-D-glycerate. ATP + 3-Phospho-D-glycerate <=> ADP + 3-Phospho-D-glyceroyl phosphate (R01512, EC 2.7.2.3). Catalysed by phosphoglycerate kinase: NE851_29235.
4) 3-Phospho-D-glycerate <=> 2-Phospho-D-glycerate. 2-Phospho-D-glycerate <=> 3-Phospho-D-glycerate (R01518, EC 5.4.2.11). Catalysed by 2,3-bisphosphoglycerate-dependent phosphoglycerate mutase: NE851_10890, NE851_22270.
5) 2-Phospho-D-glycerate <=> Phosphoenolpyruvate. 2-Phospho-D-glycerate <=> Phosphoenolpyruvate + H2O (R00658, EC 4.2.1.11). Catalysed by enolase 1/2/3: eno (NE851_20155).
6) Phosphoenolpyruvate <=> Pyruvate. ATP + Pyruvate <=> ADP + Phosphoenolpyruvate (R00200, EC 2.7.1.40). Catalysed by pyruvate kinase: pyk (NE851_29475).

[Threonine biosynthesis, aspartate => homoserine => threonine (module M00018, complete in this genome)]
1) L-Aspartate <=> 4-Phospho-L-aspartate. Reaction R00480 (NE851_30700), as in step 1 of module M00016.
2) 4-Phospho-L-aspartate <=> L-Aspartate 4-semialdehyde. Reaction R02291 (NE851_09585), as in step 2 of module M00016.
3) L-Aspartate 4-semialdehyde <=> L-Homoserine. L-Homoserine + NAD+ <=> L-Aspartate 4-semialdehyde + NADH + H+ (R01773, EC 1.1.1.3). Catalysed by homoserine dehydrogenase: NE851_19850. Alternatively: L-Homoserine + NADP+ <=> L-Aspartate 4-semialdehyde + NADPH + H+ (R01775, EC 1.1.1.3). Catalysed by homoserine dehydrogenase: NE851_19850.
4) L-Homoserine <=> O-Phospho-L-homoserine. ATP + L-Homoserine <=> ADP + O-Phospho-L-homoserine (R01771, EC 2.7.1.39). Catalysed by homoserine kinase type II: NE851_15045.
5) O-Phospho-L-homoserine <=> L-Threonine. O-Phospho-L-homoserine + H2O <=> L-Threonine + Orthophosphate (R01466, EC 4.2.3.1). Catalysed by threonine synthase: thrC (NE851_15155).

[Nicotinate degradation, nicotinate => fumarate (module M00622, complete in this genome)]
1) Nicotinate <=> 6-Hydroxynicotinate. Nicotinate + H2O + 2 Ferricytochrome <=> 6-Hydroxynicotinate + 2 Ferrocytochrome + 2 H+ (R09473, EC 1.17.2.1). Catalysed by nicotinate dehydrogenase subunit A: NE851_01785; nicotinate dehydrogenase subunit B: NE851_01790.
2) 6-Hydroxynicotinate <=> 2,5-Dihydroxypyridine. 6-Hydroxynicotinate + NADH + Oxygen + H+ <=> 2,5-Dihydroxypyridine + NAD+ + CO2 + H2O (R08764, EC 1.14.13.114). Catalysed by 6-hydroxynicotinate 3-monooxygenase: NE851_01780.
3) 2,5-Dihydroxypyridine <=> N-Formylmaleamic acid. 2,5-Dihydroxypyridine + Oxygen <=> N-Formylmaleamic acid (R09125, EC 1.13.11.9). Catalysed by 2,5-dihydroxypyridine 5,6-dioxygenase: NE851_01760.
4) N-Formylmaleamic acid <=> Maleamate. N-Formylmaleamic acid + H2O <=> Maleamate + Formate (R09126, EC 3.5.1.106). Catalysed by N-formylmaleamate deformylase: NE851_01775.
5) Maleamate <=> Maleic acid. Maleic acid + Ammonia <=> Maleamate + H2O (R03540, EC 3.5.1.107). Catalysed by maleamate amidohydrolase: NE851_01765.
6) Maleic acid <=> Fumarate (R01087, EC 5.2.1.1). Catalysed by maleate isomerase: NE851_01770, NE851_07120, eutA (NE851_32085).

[Trehalose biosynthesis, D-glucose-1P => trehalose (module M00565, complete in this genome)]
1) D-Glucose 1-phosphate <=> ADP-glucose. ATP + D-Glucose 1-phosphate <=> Diphosphate + ADP-glucose (R00948, EC 2.7.7.27). Catalysed by glucose-1-phosphate adenylyltransferase: glgC (NE851_29840).
2) ADP-glucose <=> Amylose. ADP-glucose + Amylose <=> ADP + Amylose (R02421, EC 2.4.1.21). Catalysed by starch synthase: glgA (NE851_29845).
3) Amylose <=> Starch (R02110, EC 2.4.1.18). Catalysed by 1,4-alpha-glucan branching enzyme: NE851_20930, glgB (NE851_29835), glgB (NE851_34730).
4) Starch <=> Maltodextrin. Starch + n H2O <=> (n+1) Maltodextrin (R11261, EC 3.2.1.68). Catalysed by isoamylase: glgX (NE851_03435).
5) Maltodextrin <=> 1-alpha-D-[(1->4)-alpha-D-Glucosyl](n-1)-alpha-D-glucopyranoside (R01824, EC 5.4.99.15). Catalysed by (1->4)-alpha-D-glucan 1-alpha-D-glucosylmutase: treY (NE851_02755).
6) 1-alpha-D-[(1->4)-alpha-D-Glucosyl](n-1)-alpha-D-glucopyranoside <=> alpha,alpha-Trehalose. 1-alpha-D-[(1->4)-alpha-D-Glucosyl](n-1)-alpha-D-glucopyranoside + H2O <=> alpha,alpha-Trehalose + Maltodextrin (R11256, EC 3.2.1.141). Catalysed by maltooligosyltrehalose trehalohydrolase: treZ (NE851_34805).

[Pyrimidine deoxyribonucleotide biosynthesis, UDP => dTTP (module M00938, complete in this genome)]
1) UDP <=> dUDP. Reaction R02018 (NE851_19060, nrdE, nrdF), as in step 7 of module M00053.
2) dUDP <=> dUTP. Reaction R02331 (ndk), as in step 8 of module M00053.
3) dUTP <=> dUMP. dUTP + H2O <=> dUMP + Diphosphate (R02100, EC 3.6.1.23). Catalysed by dUTP diphosphatase: dut (NE851_11700).
4) dUMP <=> dTMP. dUMP + 5,10-Methylenetetrahydrofolate <=> Dihydrofolate + dTMP (R02101, EC 2.1.1.45). Catalysed by thymidylate synthase: NE851_23625, NE851_25725.
5) dTMP <=> dTDP. ATP + dTMP <=> ADP + dTDP (R02094, EC 2.7.4.9). Catalysed by dTMP kinase: tmk (NE851_21280).
6) dTDP <=> dTTP. ATP + dTDP <=> ADP + dTTP (R02093, EC 2.7.4.6). Catalysed by nucleoside-diphosphate kinase: ndk.

[Adenine ribonucleotide degradation, AMP => Urate (module M00958, complete in this genome)]
1) AMP <=> IMP. Reaction R00181. No gene is listed for this step.
2) IMP <=> Inosine. IMP + H2O <=> Inosine + Orthophosphate (R01126, EC 3.1.3.5). Catalysed by 5'/3'-nucleotidase: surE (NE851_19580); 5'-nucleotidase / UDP-sugar diphosphatase: NE851_29545.
3) From the substrate of step 1: AMP <=> Adenosine. AMP + H2O <=> Adenosine + Orthophosphate (R00183, EC 3.1.3.5). Catalysed by 5'/3'-nucleotidase: surE; 5'-nucleotidase / UDP-sugar diphosphatase: NE851_29545.
4) Adenosine <=> Inosine. Adenosine + H2O <=> Inosine + Ammonia (R01560, EC 3.5.4.4). Catalysed by adenosine deaminase: NE851_11035; purine-nucleoside/S-methyl-5'-thioadenosine phosphorylase / adenosine deaminase: pgeF (NE851_26805).
5) Inosine <=> Hypoxanthine. Inosine + Orthophosphate <=> Hypoxanthine + alpha-D-Ribose 1-phosphate (R01863, EC 2.4.2.1). Catalysed by purine-nucleoside phosphorylase: NE851_11010; purine-nucleoside/S-methyl-5'-thioadenosine phosphorylase / adenosine deaminase: pgeF.
6) Hypoxanthine <=> Xanthine. Hypoxanthine + NAD+ + H2O <=> Xanthine + NADH + H+ (R01768, EC 1.17.1.4). Catalysed by xanthine dehydrogenase YagR molybdenum-binding subunit: NE851_32230; xanthine dehydrogenase YagS FAD-binding subunit: NE851_32225; xanthine dehydrogenase small subunit: xdhA (NE851_27320); xanthine dehydrogenase large subunit: xdhB (NE851_27325); xanthine dehydrogenase YagT iron-sulfur-binding subunit: paoA (NE851_32220).
7) Xanthine <=> Urate. Xanthine + NAD+ + H2O <=> Urate + NADH + H+ (R02103, EC 1.17.1.4). Catalysed by xanthine dehydrogenase YagR molybdenum-binding subunit: NE851_32230; xanthine dehydrogenase YagS FAD-binding subunit: NE851_32225; xanthine dehydrogenase small subunit: xdhA; xanthine dehydrogenase large subunit: xdhB; xanthine dehydrogenase YagT iron-sulfur-binding subunit: paoA.

[Guanine ribonucleotide biosynthesis, IMP => GDP,GTP (module M00050, complete in this genome)]
1) IMP <=> Xanthosine 5'-phosphate. IMP + NAD+ + H2O <=> Xanthosine 5'-phosphate + NADH + H+ (R01130, EC 1.1.1.205). Catalysed by IMP dehydrogenase: guaB (NE851_14170).
2) Xanthosine 5'-phosphate <=> GMP. ATP + Xanthosine 5'-phosphate + Ammonia <=> AMP + Diphosphate + GMP (R01230, EC 6.3.5.2). Catalysed by GMP synthase (glutamine-hydrolysing): guaA (NE851_11505), NE851_31695. Alternatively: ATP + Xanthosine 5'-phosphate + L-Glutamine + H2O <=> AMP + Diphosphate + GMP + L-Glutamate (R01231, EC 6.3.5.2). Catalysed by GMP synthase (glutamine-hydrolysing): guaA, NE851_31695.
3) GMP <=> GDP. ATP + GMP <=> ADP + GDP (R00332, EC 2.7.4.8). Catalysed by guanylate kinase: gmk (NE851_17555).
4) GDP <=> GTP. ATP + GDP <=> ADP + GTP (R00330, EC 2.7.4.6). Catalysed by nucleoside-diphosphate kinase: ndk.

[Pyrimidine ribonucleotide biosynthesis, UMP => UDP/UTP,CDP/CTP (module M00052, complete in this genome)]
1) UMP <=> UDP. ATP + UMP <=> ADP + UDP (R00158, EC 2.7.4.22). Catalysed by uridylate kinase: pyrH (NE851_20075).
2) UDP <=> UTP. ATP + UDP <=> ADP + UTP (R00156, EC 2.7.4.6). Catalysed by nucleoside-diphosphate kinase: ndk.
3) UTP <=> CTP. ATP + UTP + Ammonia <=> ADP + Orthophosphate + CTP (R00571, EC 6.3.4.2). Catalysed by CTP synthase: NE851_21440. Alternatively: ATP + UTP + L-Glutamine + H2O <=> ADP + Orthophosphate + CTP + L-Glutamate (R00573, EC 6.3.4.2). Catalysed by CTP synthase: NE851_21440.
4) CTP <=> CDP. ATP + CDP <=> ADP + CTP (R00570, EC 2.7.4.6). Catalysed by nucleoside-diphosphate kinase: ndk.

[Glucuronate degradation, glucuronate => pyruvate + glyceraldehyde-3P (module M00061, complete in this genome)]
1) D-Glucuronate <=> D-Fructuronate (R01482, EC 5.3.1.12). Catalysed by glucuronate isomerase: uxaC (NE851_10210).
2) D-Fructuronate <=> D-Mannonate. D-Mannonate + NAD+ <=> D-Fructuronate + NADH + H+ (R02454, EC 1.1.1.57). Catalysed by fructuronate reductase: NE851_10205.
3) D-Mannonate <=> 2-Dehydro-3-deoxy-D-gluconate. D-Mannonate <=> 2-Dehydro-3-deoxy-D-gluconate + H2O (R05606, EC 4.2.1.8). Catalysed by mannonate dehydratase: uxuA (NE851_04975), NE851_20535.
4) 2-Dehydro-3-deoxy-D-gluconate <=> 2-Dehydro-3-deoxy-6-phospho-D-gluconate. ATP + 2-Dehydro-3-deoxy-D-gluconate <=> ADP + 2-Dehydro-3-deoxy-6-phospho-D-gluconate (R01541, EC 2.7.1.45). Catalysed by 2-dehydro-3-deoxygluconokinase: NE851_27220.
5) 2-Dehydro-3-deoxy-6-phospho-D-gluconate <=> Pyruvate + D-Glyceraldehyde 3-phosphate. 2-Dehydro-3-deoxy-6-phospho-D-gluconate <=> D-Glyceraldehyde 3-phosphate + Pyruvate (R05605, EC 4.1.2.14). Catalysed by 2-dehydro-3-deoxyphosphogluconate aldolase / (4S)-4-hydroxy-2-oxoglutarate aldolase: NE851_30065.

[Tyrosine degradation, tyrosine => homogentisate (module M00044, complete in this genome)]
1) L-Tyrosine <=> 3-(4-Hydroxyphenyl)pyruvate. L-Tyrosine + 2-Oxoglutarate <=> 3-(4-Hydroxyphenyl)pyruvate + L-Glutamate (R00734, EC 2.6.1.1, 2.6.1.57, 2.6.1.9). Catalysed by aspartate aminotransferase: NE851_06775, NE851_26685, NE851_33365, NE851_34390; histidinol-phosphate aminotransferase: hisC, NE851_17115; aromatic-amino-acid transaminase: NE851_34740.
2) 3-(4-Hydroxyphenyl)pyruvate <=> Homogentisate. 3-(4-Hydroxyphenyl)pyruvate + Oxygen <=> Homogentisate + CO2 (R02521, EC 1.13.11.27). Catalysed by 4-hydroxyphenylpyruvate dioxygenase: hppD (NE851_19035).
3) Homogentisate <=> 4-Maleylacetoacetate. Homogentisate + Oxygen <=> 4-Maleylacetoacetate (R02519, EC 1.13.11.5). Catalysed by homogentisate 1,2-dioxygenase: hmgA (NE851_19040).
4) 4-Maleylacetoacetate <=> 4-Fumarylacetoacetate (R03181, EC 5.2.1.2). Catalysed by maleylacetoacetate isomerase: maiA (NE851_14975), maiA (NE851_19050), maiA (NE851_22565).
5) 4-Fumarylacetoacetate <=> Acetoacetate + Fumarate. Acetoacetate + Fumarate <=> 4-Fumarylacetoacetate + H2O (R01364, EC 3.7.1.2). Catalysed by fumarylacetoacetate (FAA) hydrolase: NE851_19045.

[Histidine degradation, histidine => N-formiminoglutamate => glutamate (module M00045, complete in this genome)]
1) L-Histidine <=> Urocanate. L-Histidine <=> Urocanate + Ammonia (R01168, EC 4.3.1.3). Catalysed by histidine ammonia-lyase: NE851_01305, hutH (NE851_03090), NE851_03135, NE851_11805, NE851_35000.
2) Urocanate <=> 4-Imidazolone-5-propanoate. 4-Imidazolone-5-propanoate <=> Urocanate + H2O (R02914, EC 4.2.1.49). Catalysed by urocanate hydratase: NE851_03080, NE851_11780.
3) 4-Imidazolone-5-propanoate <=> N-Formimino-L-glutamate. 4-Imidazolone-5-propanoate + H2O <=> N-Formimino-L-glutamate (R02288, EC 3.5.2.7). Catalysed by imidazolonepropionase: hutI (NE851_03095).
4) N-Formimino-L-glutamate <=> N-Formyl-L-glutamate. N-Formimino-L-glutamate + H2O <=> N-Formyl-L-glutamate + Ammonia (R02286, EC 3.5.3.13). Catalysed by formimidoylglutamate deiminase: NE851_03100.
5) N-Formyl-L-glutamate <=> L-Glutamate. N-Formyl-L-glutamate + H2O <=> Formate + L-Glutamate (R00525, EC 3.5.1.68). Catalysed by N-formylglutamate deformylase: hutG (NE851_03085).

[NAD biosynthesis, aspartate => quinolinate => NAD (module M00115, complete in this genome)]
1) L-Aspartate <=> Iminoaspartate. L-Aspartate + Oxygen <=> Iminoaspartate + Hydrogen peroxide (R00481, EC 1.4.3.16). Catalysed by L-aspartate oxidase: NE851_05865.
2) Iminoaspartate <=> Quinolinate. Quinolinate + 2 H2O + Orthophosphate <=> Iminoaspartate + Glycerone phosphate (R04292, EC 2.5.1.72). Catalysed by quinolinate synthase: nadA (NE851_05870).
3) Quinolinate <=> Nicotinate D-ribonucleotide. Nicotinate D-ribonucleotide + Diphosphate + CO2 <=> Quinolinate + 5-Phospho-alpha-D-ribose 1-diphosphate (R03348, EC 2.4.2.19). Catalysed by nicotinate-nucleotide pyrophosphorylase (carboxylating): nadC (NE851_05860).
4) Nicotinate D-ribonucleotide <=> Deamino-NAD+. ATP + Nicotinate D-ribonucleotide <=> Diphosphate + Deamino-NAD+ (R03005, EC 2.7.7.18). Catalysed by nicotinate-nucleotide adenylyltransferase: NE851_09435.
5) Deamino-NAD+ <=> NAD+. ATP + Deamino-NAD+ + Ammonia <=> AMP + Diphosphate + NAD+ (R00189, EC 6.3.1.5). Catalysed by NAD+ synthase: nadE (NE851_16225), NE851_22340.

[Coenzyme A biosynthesis, pantothenate => CoA (module M00120, complete in this genome)]
1) Pantothenate <=> D-4'-Phosphopantothenate. ATP + Pantothenate <=> ADP + D-4'-Phosphopantothenate (R03018, EC 2.7.1.33). Catalysed by type I pantothenate kinase: coaA (NE851_09930).
2) D-4'-Phosphopantothenate <=> (R)-4'-Phosphopantothenoyl-L-cysteine. CTP + D-4'-Phosphopantothenate + L-Cysteine <=> CMP + Diphosphate + (R)-4'-Phosphopantothenoyl-L-cysteine (R04231, EC 6.3.2.5). Catalysed by phosphopantothenoylcysteine decarboxylase / phosphopantothenate---cysteine ligase: coaBC (NE851_11745).
3) (R)-4'-Phosphopantothenoyl-L-cysteine <=> Pantetheine 4'-phosphate. (R)-4'-Phosphopantothenoyl-L-cysteine <=> Pantetheine 4'-phosphate + CO2 (R03269, EC 4.1.1.36). Catalysed by phosphopantothenoylcysteine decarboxylase / phosphopantothenate---cysteine ligase: coaBC.
4) Pantetheine 4'-phosphate <=> Dephospho-CoA. ATP + Pantetheine 4'-phosphate <=> Diphosphate + Dephospho-CoA (R03035, EC 2.7.7.3). Catalysed by pantetheine-phosphate adenylyltransferase: coaD (NE851_20880).
5) Dephospho-CoA <=> CoA. ATP + Dephospho-CoA <=> ADP + CoA (R00130, EC 2.7.1.24). Catalysed by dephospho-CoA kinase: coaE (NE851_09750).

[Galactonate degradation, De Ley-Doudoroff pathway, galactonate => glycerate-3P (module M00552, complete in this genome)]
1) D-Galactonate <=> 2-Dehydro-3-deoxy-D-galactonate. D-Galactonate <=> 2-Dehydro-3-deoxy-D-galactonate + H2O (R03033, EC 4.2.1.6). Catalysed by galactonate dehydratase: dgoD (NE851_30410), NE851_34095, NE851_35110.
2) 2-Dehydro-3-deoxy-D-galactonate <=> 2-Dehydro-3-deoxy-6-phospho-D-galactonate. ATP + 2-Dehydro-3-deoxy-D-galactonate <=> ADP + 2-Dehydro-3-deoxy-6-phospho-D-galactonate (R03387, EC 2.7.1.58). Catalysed by 2-dehydro-3-deoxygalactonokinase: NE851_14515.
3) 2-Dehydro-3-deoxy-6-phospho-D-galactonate <=> D-Glyceraldehyde 3-phosphate. 2-Dehydro-3-deoxy-6-phospho-D-galactonate <=> Pyruvate + D-Glyceraldehyde 3-phosphate (R01064, EC 4.1.2.21). Catalysed by 2-dehydro-3-deoxyphosphogalactonate aldolase: NE851_14510.
4) D-Glyceraldehyde 3-phosphate <=> 3-Phospho-D-glyceroyl phosphate. Reaction R01061 (gap), as in step 2 of module M00002.
5) 3-Phospho-D-glyceroyl phosphate <=> 3-Phospho-D-glycerate. Reaction R01512 (NE851_29235), as in step 3 of module M00002.

[Molybdenum cofactor biosynthesis, GTP => molybdenum cofactor (module M00880, complete in this genome)]
1) GTP <=> (8S)-3',8-Cyclo-7,8-dihydroguanosine 5'-triphosphate. GTP + S-Adenosyl-L-methionine + Reduced acceptor <=> (8S)-3',8-Cyclo-7,8-dihydroguanosine 5'-triphosphate + 5'-Deoxyadenosine + L-Methionine + Acceptor (R09394, EC 4.1.99.22). Catalysed by GTP 3',8-cyclase: moaA (NE851_22465).
2) (8S)-3',8-Cyclo-7,8-dihydroguanosine 5'-triphosphate <=> Precursor Z. (8S)-3',8-Cyclo-7,8-dihydroguanosine 5'-triphosphate + H2O <=> Precursor Z + Diphosphate (R11372, EC 4.6.1.17). Catalysed by cyclic pyranopterin monophosphate synthase: moaC (NE851_21395).
3) Precursor Z <=> Molybdopterin. Precursor Z + 2 Thiocarboxy-[sulfur-carrier protein] <=> Molybdopterin + 2 Sulfur-carrier protein (R09395, EC 2.8.1.12). Catalysed by molybdopterin synthase catalytic subunit: NE851_17695.
4) Molybdopterin <=> Adenylated molybdopterin. ATP + Molybdopterin <=> Diphosphate + Adenylated molybdopterin (R09726, EC 2.7.7.75). Catalysed by molybdopterin adenylyltransferase: moaB (NE851_14600).
5) Adenylated molybdopterin <=> Molybdoenzyme molybdenum cofactor. Adenylated molybdopterin + Molybdate <=> Molybdoenzyme molybdenum cofactor + AMP + H2O (R09735, EC 2.10.1.1). Catalysed by molybdopterin molybdotransferase: NE851_21400.

[Adenine ribonucleotide biosynthesis, IMP => ADP,ATP (module M00049, complete in this genome)]
1) IMP <=> N6-(1,2-Dicarboxyethyl)-AMP. GTP + IMP + L-Aspartate <=> GDP + Orthophosphate + N6-(1,2-Dicarboxyethyl)-AMP (R01135, EC 6.3.4.4). Catalysed by adenylosuccinate synthase: NE851_28425.
2) N6-(1,2-Dicarboxyethyl)-AMP <=> AMP. N6-(1,2-Dicarboxyethyl)-AMP <=> Fumarate + AMP (R01083, EC 4.3.2.2). Catalysed by adenylosuccinate lyase: purB.
3) AMP <=> ADP. ATP + AMP <=> 2 ADP (R00127, EC 2.7.4.3). Catalysed by adenylate kinase: NE851_00790, NE851_18755.
